One subsystem of KBase model GCF_000185965.1, a genome-scale metabolic model of Pseudoxanthomonas suwonensis 11-1: 23 reactions and 15 genes.
The model file names no subsystems; reactions are grouped by the subsystem or pathway that their identifiers have in BiGG, VMH, KEGG or MetaCyc, so a group may be only a fragment of its pathway.

reaction | equation | compartment | EC | gene rule | PMID
Uroporphyrinogen I carboxy-lyase | 4 H+ + UroporphyrinogenI ⇌ 4 CO2 + CoproporphyrinogenI | cytosol | 4.1.1.37 | PSESU_RS03810 | -
ATP:cob(I)yrinic acid-a,c-diamide Cobeta-adenosyltransferase | ATP + H+ + Cob(I)yrinate diamide ⇌ Triphosphate + Adenosyl cobyrinate diamide | cytosol | 2.5.1.17 | PSESU_RS02930 | -
ATP:cobinamide Cobeta-adenosyltransferase | ATP + H+ + Cobinamide ⇌ Triphosphate + Adenosyl cobinamide | cytosol | 2.5.1.17 | PSESU_RS02930 | -
rxn04413 | GTP + Adenosyl cobinamide → GDP + H+ + Adenosyl cobinamide phosphate | cytosol | 2.7.1.156 | - | -
Adenosyl cobinamide phosphate guanyltransferase | GTP + Adenosyl cobinamide phosphate → PPi + H+ + Adenosylcobinamide-GDP | cytosol | 2.7.7.62 | - | -
Adenosylcobalamin 5'-phosphate synthase | alpha-Ribazole + Adenosylcobinamide-GDP → H+ + GMP + Calomide | cytosol | 2.7.8.26 | - | -
5-aminolevulinate hydro-lyase (adding 5-aminolevulinate and cyclizing; porphobilinogen-forming) | 2 5-Aminolevulinate → 2 H2O + H+ + Porphobilinogen | cytosol | 4.2.1.24 | PSESU_RS14130 | -
porphobilinogen:(4-[2-carboxyethyl]-3-[carboxymethyl]pyrrol-2-yl)methyltransferase (hydrolysing) | H2O + 4 Porphobilinogen → 4 NH3 + Hydroxymethylbilane | cytosol | 2.5.1.61, 4.3.1.8 | PSESU_RS01215 | -
Hydroxymethylbilane hydro-lyase(cyclizing) | Hydroxymethylbilane ⇌ H2O + UroporphyrinogenIII | cytosol | 4.2.1.75 | PSESU_RS00505 | -
Uroporphyrinogen-III carboxy-lyase | 4 H+ + UroporphyrinogenIII ⇌ 4 CO2 + CoproporphyrinogenIII | cytosol | 4.1.1.37 | PSESU_RS03810 | -
coproporphyrinogen-III:S-adenosyl-L-methionine oxidoreductase(decarboxylating) | 2 S-Adenosyl-L-methionine + CoproporphyrinogenIII ⇌ 2 CO2 + 2 L-Methionine + ProtoporphyrinogenIX + 2 5'-Deoxyadenosine | cytosol | 1.3.98.3, 1.3.99.22 | PSESU_RS01800 | -
Coproporphyrinogen:oxygen oxidoreductase(decarboxylating) | O2 + 2 H+ + CoproporphyrinogenIII ⇌ 2 H2O + 2 CO2 + ProtoporphyrinogenIX | cytosol | 1.3.3.3 | PSESU_RS14025 | -
Protoporphyrinogen-IX:oxygen oxidoreductase | 3 O2 + 2 ProtoporphyrinogenIX → 6 H2O + 2 Protoporphyrin | cytosol | 1.3.3.4 | - | -
protoheme ferro-lyase (protoporphyrin-forming) | Protoporphyrin + Fe2+ ⇌ Heme + 2 H+ | cytosol | 4.99.1.1 | PSESU_RS14790 | -
protoheme IX farnesyltransferase | H2O + Heme + Farnesyldiphosphate ⇌ PPi + H+ + hemeO | cytosol | 2.5.1.- | PSESU_RS00910 | -
(S)-4-Amino-5-oxopentanoate 4,5-aminomutase | 5-Aminolevulinate ⇌ L-Glutamate1-semialdehyde | cytosol | 5.4.3.8 | PSESU_RS13285 | -
L-glutamate-semialdehyde: NADP+ oxidoreductase(L-glutamyl-tRNA(Glu)-forming) | NADPH + H+ + L-Glutamyl-tRNA-Glu ⇌ NADP + L-Glutamate1-semialdehyde + tRNA-Glu | cytosol | 1.2.1.70 | PSESU_RS11835 | -
L-Glutamate:tRNA(Glu) ligase (AMP-forming) | ATP + L-Glutamate + tRNA-Glu → PPi + AMP + H+ + L-Glutamyl-tRNA-Glu | cytosol | 6.1.1.17, 6.1.1.24 | PSESU_RS11305 | -
S-Adenosyl-L-methionine:uroporphyrin-III C-methyltransferase | 2 H+ + Siroheme ⇌ Sirohydrochlorin + Fe2+ | cytosol | 4.99.1.4 | PSESU_RS02285 and PSESU_RS14780 | -
Fe(II):oxygen oxidoreductase | O2 + 4 H+ + 4 Fe2+ ⇌ 2 H2O + 4 fe3 | cytosol | 1.16.3.1 | PSESU_RS03410 | -
S-Adenosyl-L-methionine:uroporphyrin-III C-methyltransferase | NAD + Precorrin 2 → NADH + 2 H+ + Sirohydrochlorin | cytosol | 1.3.1.76 | - | -
Nicotinate-nucleotide:dimethylbenzimidazole phospho-D-ribosyltransferase | Nicotinate ribonucleotide + Dimethylbenzimidazole → H+ + Niacin + alpha-Ribazole 5'-phosphate | cytosol | 2.4.2.21 | - | -
alpha-ribazole 5-phosphate phosphatase | H2O + alpha-Ribazole 5'-phosphate → Phosphate + alpha-Ribazole | cytosol | 3.1.3.73 | - | -

Genes: PSESU_RS03810, PSESU_RS01215, PSESU_RS00505, PSESU_RS02930, PSESU_RS11305, PSESU_RS14130, PSESU_RS13285, PSESU_RS01800, PSESU_RS00910, PSESU_RS14025, PSESU_RS03410, PSESU_RS02285, PSESU_RS14780, PSESU_RS11835, PSESU_RS14790

Subsystem: Porphyrin and chlorophyll metabolism